AGORA 1.03 Rothia mucilaginosa DY-18: Ubiquinone and other terpenoid-quinone biosynthesis
Organism: Rothia mucilaginosa DY-18
12 reactions and 7 genes.

1. isochorismate synthase, EC 5.4.4.2
   chorismate <=> Isochorismate  (cytosol)
   Genes: 680646.3.peg.218

2. 2-succinyl-5-enolpyruvyl-6-hydroxy-3-cyclohexene-1-carboxylic-acid synthase
   2-Oxoglutarate + H+ + Isochorismate => 2-Succinyl-5-enolpyruvyl-6-hydroxy-3-cyclohexene-1-carboxylate + CO2  (cytosol)
   Genes: 680646.3.peg.319

3. 2-octaprenyl-6-methoxyphenol hydroxylase (anaerobic)
   2-Octaprenyl-6-methoxyphenol + 2 ATP + 3 H2O + NAD+ => 2-Octaprenyl-6-methoxy-1,4-benzoquinol + 2 ADP + 3 H+ + NADH + 2 phosphate  (cytosol)

4. 2-Octaprenyl-6-methoxy-benzoquinol methylase, EC 2.1.1.201
   2-Octaprenyl-6-methoxy-1,4-benzoquinol + S-Adenosyl-L-methionine => 2-Octaprenyl-3-methyl-6-methoxy- 1,4-benzoquinol + S-Adenosyl-L-homocysteine + H+  (cytosol)

5. 2-Octaprenyl-3-methyl-6-methoxy-1,4-benzoquinol hydroxylase (anaerobic)
   2-Octaprenyl-3-methyl-6-methoxy- 1,4-benzoquinol + 2 ATP + 3 H2O + NAD+ => 2-Octaprenyl-3-methyl-5-hydroxy-6-methoxy-1,4-benzoquinol + 2 ADP + 3 H+ + NADH + 2 phosphate  (cytosol)

6. 3-Dimethylubiquinonol 3-methyltransferase, EC 2.1.1.64
   2-Octaprenyl-3-methyl-5-hydroxy-6-methoxy-1,4-benzoquinol + S-Adenosyl-L-methionine => S-Adenosyl-L-homocysteine + H+ + Ubiquinol-8  (cytosol)

7. 2-Octaprenylphenol hydroxylase (anaerobic)
   2-Octaprenylphenol + 2 ATP + 3 H2O + NAD+ => 2-Octaprenyl-6-hydroxyphenol + 2 ADP + 3 H+ + NADH + 2 phosphate  (cytosol)

8. O-succinylbenzoate-CoA synthase, EC 4.2.1.113
   2-Succinyl-6-hydroxy-2,4-cyclohexadiene-1-carboxylate => H2O + o-Succinylbenzoate  (cytosol)
   Genes: 680646.3.peg.320

9. o-succinylbenzoate-CoA ligase, EC 6.2.1.26
   ATP + CoA + o-Succinylbenzoate => AMP + Diphosphate + O-Succinylbenzoyl-CoA  (cytosol)
   Genes: 680646.3.peg.313

10. 1,4-dihydroxy-2-naphthoyl-CoA synthase
   H+ + O-Succinylbenzoyl-CoA => 1,4-Dihydroxy-2-naphthoyl-CoA + H2O  (cytosol)
   Genes: 680646.3.peg.314

11. naphthoate synthase, EC 4.1.3.36
   O-Succinylbenzoyl-CoA => CoA + 1,4-Dihydroxy-2-naphthoate  (cytosol)
   Genes: g.2950.peg.627

12. 1,4-dihydroxy-2-naphthoate octaprenyltransferase
   1,4-Dihydroxy-2-naphthoate + all-trans-Octaprenyl diphosphate => 2-Demethylmenaquinone 8 + CO2 + H+ + Diphosphate  (cytosol)
   Genes: 680646.3.peg.312

Genes: 680646.3.peg.312, 680646.3.peg.314, 680646.3.peg.218, g.2950.peg.627, 680646.3.peg.319, 680646.3.peg.313, 680646.3.peg.320